Cardiolipin Biosynthesis CL(i-12:0/i-18:0/a-13:0/i-19:0) (SMP0053032, PW053940)

Organism: Homo sapiens
Category: Disease

Description:
Cardiolipin (CL) is an important component of the inner mitochondrial membrane where it constitutes about 20% of the total lipid composition. It is essential for the optimal function of numerous enzymes that are involved in mitochondrial energy metabolism. (Wikipedia) Cardiolipin biosynthesis occurs mainly in the mitochondria, but there also exists an alternative synthesis route for CDP-diacylglycerol that takes place in the endoplasmic reticulum. This second route may supplement this pathway. All membrane-localized enzymes are coloured dark green in the image. First, dihydroxyacetone phosphate (or glycerone phosphate) from glycolysis is used by the cytosolic enzyme glycerol-3-phosphate dehydrogenase [NAD(+)] to synthesize sn-glycerol 3-phosphate. Second, the mitochondrial outer membrane enzyme glycerol-3-phosphate acyltransferase esterifies an acyl-group to the sn-1 position of sn-glycerol 3-phosphate to form 1-acyl-sn-glycerol 3-phosphate (lysophosphatidic acid or LPA). Third, the enzyme 1-acyl-sn-glycerol-3-phosphate acyltransferase converts LPA into phosphatidic acid (PA or 1,2-diacyl-sn-glycerol 3-phosphate) by esterifying an acyl-group to the sn-2 position of the glycerol backbone. PA is then transferred to the inner mitochondrial membrane to continue cardiolipin synthesis. Fourth, magnesium-dependent phosphatidate cytidylyltransferase catalyzes the conversion of PA into CDP-diacylglycerol. Fifth, CDP-diacylglycerol--glycerol-3-phosphate 3-phosphatidyltransferase synthesizes phosphatidylglycerophosphate (PGP). Sixth, phosphatidylglycerophosphatase and protein-tyrosine phosphatase dephosphorylates PGP to form phosphatidylglycerol (PG). Last, cardiolipin synthase catalyzes the synthesis of cardiolipin by transferring a phosphatidyl group from a second CDP-diacylglycerol to PG. It requires a divalent metal cation cofactor. Newly synthesized cardiolipins undergo remodeling, a process carried out by the enzyme tafazzin. A mutated tafazzin gene disrupts this post-synthetic remodeling and causes Barth syndrome (BTHS), an X-linked human disease (PMID: 16973164). BTHS patients seem to lack acyl specificity and consequently, many potential cardiolipin species can exist (PMID: 16226238).

Proteins:
Phosphatidate cytidylyltransferase 2 (CDS2, O95674); Cardiolipin synthase (CRLS1, Q9UJA2); CDP-diacylglycerol--glycerol-3-phosphate 3-phosphatidyltransferase, mitochondrial (PGS1, Q32NB8); Glycerol-3-phosphate acyltransferase 1, mitochondrial (GPAM, Q9HCL2); Glycerol-3-phosphate dehydrogenase [NAD(+)], cytoplasmic (GPD1, P21695); Phosphatidylglycerophosphatase and protein-tyrosine phosphatase 1 (PTPMT1, Q8WUK0); 1-acyl-sn-glycerol-3-phosphate acyltransferase epsilon (AGPAT5, Q9NUQ2)

Metabolites:
CDP-DG(a-13:0/i-19:0); CDP-DG(i-12:0/i-18:0); CL(i-12:0/i-18:0/a-13:0/i-19:0); Coenzyme A; Cytidine monophosphate; Cytidine triphosphate; Dihydroxyacetone phosphate; Glycerol 3-phosphate; Hydrogen Ion; Isododecanoyl-CoA; Isooctadecanoyl-CoA; LPA(i-12:0/0:0); NAD; NADH; PA(i-12:0/i-18:0); PG(i-12:0/i-18:0); PGP(i-12:0/i-18:0); Phosphate; Pyrophosphate; Water

Reactions and transport:
1. NADH + Dihydroxyacetone phosphate + Hydrogen Ion => NAD + Glycerol 3-phosphate; catalysed by Glycerol-3-phosphate dehydrogenase [NAD(+)], cytoplasmic (GPD1)
2. Isododecanoyl-CoA + Glycerol 3-phosphate => Coenzyme A + LPA(i-12:0/0:0); catalysed by Glycerol-3-phosphate acyltransferase 1, mitochondrial (GPAM)
3. LPA(i-12:0/0:0) + Isooctadecanoyl-CoA => Coenzyme A + PA(i-12:0/i-18:0); catalysed by 1-acyl-sn-glycerol-3-phosphate acyltransferase epsilon (AGPAT5)
4. Cytidine triphosphate + PA(i-12:0/i-18:0) => CDP-DG(i-12:0/i-18:0) + Pyrophosphate; catalysed by Phosphatidate cytidylyltransferase 2 (CDS2); EC 2.7.7.41
5. CDP-DG(i-12:0/i-18:0) + Glycerol 3-phosphate => Cytidine monophosphate + PGP(i-12:0/i-18:0); catalysed by CDP-diacylglycerol--glycerol-3-phosphate 3-phosphatidyltransferase, mitochondrial (PGS1); EC 2.7.8.5
6. Water + PGP(i-12:0/i-18:0) => PG(i-12:0/i-18:0) + Phosphate; catalysed by Phosphatidylglycerophosphatase and protein-tyrosine phosphatase 1 (PTPMT1)
7. CDP-DG(a-13:0/i-19:0) + PG(i-12:0/i-18:0) => Cytidine monophosphate + CL(i-12:0/i-18:0/a-13:0/i-19:0); catalysed by Cardiolipin synthase (CRLS1)

Linked pathways:
Glycolysis via Dihydroxyacetone phosphate

References:
PMID 16678169, PMID 21173190, PMID 22409430, PMID 18238778, PMID 16460752, PMID 24549054, PMID 7772607, PMID 14702039, PMID 17974005